KBase model GCF_000269985.1: Citrate cycle (TCA cycle)
Organism: Kitasatospora setae KM-6054
11 reactions and 12 genes.
The model file names no subsystems; reactions are grouped by the subsystem or pathway that their identifiers have in BiGG, VMH, KEGG or MetaCyc, so a group may be only a fragment of its pathway.

1. (S)-malate:NAD+ oxidoreductase (rxn00248_c0), EC 1.1.1.299, 1.1.1.37
   NAD + L-Malate <-> NADH + Oxaloacetate + H+  (cytosol)
   Genes: KSE_RS15080 and KSE_RS07615

2. acetyl-CoA:oxaloacetate C-acetyltransferase (thioester-hydrolysing) (rxn00256_c0), EC 2.3.3.1, 2.3.3.16, 2.3.3.3
   H2O + Acetyl-CoA + Oxaloacetate -> CoA + H+ + Citrate  (cytosol)
   Genes: KSE_RS22025 and KSE_RS26935

3. citrate hydro-lyase (cis-aconitate-forming) (rxn00974_c0), EC 4.2.1.3, 4.2.1.4
   Citrate <-> H2O + cis-Aconitate  (cytosol)
   Genes: KSE_RS12980

4. isocitrate hydro-lyase (cis-aconitate-forming) (rxn01388_c0), EC 4.2.1.3
   Isocitrate <-> H2O + cis-Aconitate  (cytosol)
   Genes: KSE_RS12980

5. Succinate:CoA ligase (ADP-forming) (rxn00285_c0), EC 6.2.1.5
   ATP + CoA + Succinate <-> ADP + Phosphate + Succinyl-CoA  (cytosol)
   Genes: KSE_RS15185 and KSE_RS15180

6. succinyl-CoA:enzyme N6-(dihydrolipoyl)lysine S-succinyltransferase (rxn01872_c0), EC 2.3.1.61
   Succinyl-CoA + Dihydrolipoamide <-> CoA + S-Succinyldihydrolipoamide  (cytosol)
   Genes: KSE_RS24485 and KSE_RS29320

7. 3-Carboxy-1-hydroxypropyl-ThPP:lipoamde (rxn02376_c0), EC 1.2.4.2
   Lipoamide + 3-Carboxy-1-hydroxypropyl-ThPP <-> TPP + S-Succinyldihydrolipoamide  (cytosol)
   Genes: KSE_RS24485 and KSE_RS29320

8. 2-Oxoglutarate:Thiamin diphosphate 2-oxidoreductase(decarboxylating (rxn00441_c0), EC 1.2.4.2
   2-Oxoglutarate + TPP + H+ -> CO2 + 3-Carboxy-1-hydroxypropyl-ThPP  (cytosol)
   Genes: KSE_RS24485 and KSE_RS29320

9. (S)-malate hydro-lyase (fumarate-forming) (rxn00799_c0), EC 4.2.1.2
   L-Malate <-> H2O + Fumarate  (cytosol)
   Genes: KSE_RS23590 or KSE_RS30585

10. Isocitrate:NADP+ oxidoreductase (decarboxylating) (rxn01387_c0), EC 1.1.1.42
   NADP + Isocitrate <-> NADPH + H+ + Oxalosuccinate  (cytosol)
   Genes: KSE_RS04845

11. oxalosuccinate carboxy-lyase (2-oxoglutarate-forming) (rxn00199_c0), EC 1.1.1.42, 4.1.1.-
   H+ + Oxalosuccinate -> CO2 + 2-Oxoglutarate  (cytosol)
   Genes: KSE_RS04845